One subsystem of AGORA2 Escherichia coli 2866750, a genome-scale metabolic model of Escherichia coli 2866750, version 2.01: 15 reactions and 21 genes.

- 6-Phospho-D-galactose <-> D-Tagatose 6-phosphate in the cytosol. galactose-6-phosphate isomerase (EC 5.3.1.26), encoded by EC2866750_RS00300 or WP_000151734.1.
- Galactitol 1-phosphate + Nicotinamide adenine dinucleotide <-> proton + Nicotinamide adenine dinucleotide - reduced + D-Tagatose 6-phosphate in the cytosol. Galactitol-1-phosphate dehydrogenase (EC 1.1.1.251), encoded by (WP_000844200.1 or EC2866750_RS11135) or (WP_000844200.1 or EC2866750_RS11135).
- D-Galactonate -> 2-Dehydro-3-deoxy-D-galactonate + Water in the cytosol. galactonate dehydratase (EC 4.2.1.6), encoded by EC2866750_RS21175 or EC2866750_RS21175.
- 2-Dehydro-3-deoxy-D-galactonate + ATP -> 2-Dehydro-3-deoxy-D-galactonate 6-phosphate + ADP + proton in the cytosol. 2-dehydro-3-deoxygalactonokinase (EC 2.7.1.58), encoded by EC2866750_RS21185.
- 2-Dehydro-3-deoxy-D-galactonate 6-phosphate <-> Glyceraldehyde 3-phosphate + Pyruvate in the cytosol. 2-dehydro-3-deoxy-6-phosphogalactonate aldolase (EC 4.1.2.21), encoded by EC2866750_RS21180 or EC2866750_RS17675.
- D-Tagatose 1,6-biphosphate <-> Dihydroxyacetone phosphate + Glyceraldehyde 3-phosphate in the cytosol. Tagatose-bisphosphate aldolase (EC 4.1.2.40), encoded by EC2866750_RS18230.
- Galactitol 1-phosphate + Nicotinamide adenine dinucleotide <-> L-Tagatose 6-phosphate + Nicotinamide adenine dinucleotide - reduced in the cytosol. galactitol-1-phosphate:NAD+ oxidoreductase, encoded by WP_000844200.1 or EC2866750_RS11135.
- 3-Ketolactose + Water <-> 3-Keto-beta-D-galactose + beta D-glucose in the cytosol. 3-Ketolactose galactohydrolase, encoded by WP_001707853.1 or EC2866750_RS01825.
- Water + Lactose -> D-Galactose + D-glucose in the cytosol. b-galactosidase (EC 3.2.1.23), encoded by (EC2866750_RS01825 or WP_001707853.1) or (EC2866750_RS01825 or WP_001707853.1).
- ATP + D-Galactose -> ADP + D-galactopyranose 1-phosphate + proton in the cytosol. Galactokinase (EC 2.7.1.6), encoded by WP_000053418.1 or EC2866750_RS03630.
- D-galactopyranose 1-phosphate + proton + UTP <-> Diphosphate + UDP-D-galactose(2-) in the cytosol. Galactose-1-Phosphate Uridylyltransferase (EC 2.7.7.10, 2.7.7.64), encoded by WP_000191508.1 or EC2866750_RS03635.
- UDPglucose <-> UDP-D-galactose(2-) in the cytosol. UDPglucose 4-Epimerase (EC 5.1.3.2), encoded by EC2866750_RS03640 or WP_001265443.1.
- D-galactopyranose 1-phosphate + UDPglucose <-> D-Glucose 1-phosphate + UDP-D-galactose(2-) in the cytosol. UDPglucose-Hexose-1-Phosphate Uridylyltransferase (EC 2.7.7.12), no gene assigned.
- D-Glucose 1-phosphate + proton + UTP <-> Diphosphate + UDPglucose in the cytosol. UTP-Glucose-1-Phosphate Uridylyltransferase (EC 2.7.7.9), encoded by EC2866750_RS10905 or EC2866750_RS06590 or WP_001387793.1.
- 1,4-Lactone + Water <-> 4-Hydroxyacid + proton in the cytosol. 1,4-Lactone hydroxyacylhydrolase, encoded by WP_000635545.1.

Subsystem: Galactose metabolism